One subsystem of SRR9275369.asm1 (Gibbons-Lab/2021_microbiome_course_data), a genome-scale metabolic model of an organism or community that the file does not name: 9 reactions and 6 genes.
The model file names no subsystems; reactions are grouped by the subsystem or pathway that their identifiers have in BiGG, VMH, KEGG or MetaCyc, so a group may be only a fragment of its pathway.

reaction | equation | compartment | EC | gene rule | PMID
Allantoinase | Allantoin + H2O → Allantoate + H+ | cytosol | 3.5.2.5 | k141_26_11 or k141_53_112 | -
Carboxylic acid dissociation | CO2 + H2O ⇌ Carbonic acid | cytosol | - | k141_0_31 | -
Nitrate reductase (Ubiquinol-8) | Nitrate [periplasm] + Ubiquinol-8 [cytosol] → H2O [periplasm] + Nitrite [periplasm] + Ubiquinone-8 [cytosol] | several | - | - | -
Nitrite Reductase (Ubiquinole-8, periplasm) | 2 H+ [periplasm] + Nitrite [periplasm] + 3 Ubiquinol-8 [cytosol] → 2 H2O [periplasm] + Ammonium [periplasm] + 3 Ubiquinone-8 [cytosol] | several | - | - | -
Ureidoglycolate hydrolase | H2O + 2 H+ + (-)-Ureidoglycolate → CO2 + Glyoxylate + 2 Ammonium | cytosol | 3.5.1.116, 3.5.3.19 | - | -
Urea carboxylase | ATP + Bicarbonate + Urea ⇌ ADP + Allophanate + H+ + Phosphate | cytosol | 6.3.4.6 | - | -
Allophanate hydrolase | Allophanate + H2O + 3 H+ → 2 CO2 + 2 Ammonium | cytosol | 3.5.1.54 | k141_0_87 | -
Glutamate dehydrogenase (NAD) | L-Glutamate + H2O + NAD+ ⇌ 2-Oxoglutarate + 2 H+ + NADH + Ammonia | cytosol | 1.4.1.2, 1.4.1.3, 1.4.1.4 | k141_0_27 | -
L-glutamate ferredoxin oxidoreductase | 2-Oxoglutarate + 2 Reduced ferredoxin + L-Glutamine + 2 H+ → 2 Oxidized ferredoxin + 2 L-Glutamate | cytosol | 1.4.7.1 | k141_53_99 | -

Genes: k141_26_11, k141_53_112, k141_0_87, k141_0_27, k141_53_99, k141_0_31

Subsystem: Nitrogen metabolism